Path2Models BMID000000142441: Vitamin B6 metabolism
Organism: Pseudomonas aeruginosa M18
17 reactions and 9 genes.
The model assigns no subsystems; reactions are grouped by the KEGG pathway of their KEGG reaction, so a group may be only a fragment of its pathway. Arrows are two-way because the pipeline did not curate directions.

1. Pyridoxamine-5'-phosphate:oxygen oxidoreductase (deaminating) (MNXR4532_i), EC 1.4.3.5
   H2O + pyridoxamine 5'-phosphate(1-) + dioxygen ⇌ NH4(+) + pyridoxal 5'-phosphate + hydrogen peroxide  (intracellular)
   Genes: PAM18_3996

2. Pyridoxamine:oxygen oxidoreductase (deaminating) (MNXR14875_i), EC 1.4.3.5
   H2O + dioxygen + pyridoxaminium(1+) ⇌ NH4(+) + hydrogen peroxide + pyridoxal  (intracellular)
   Genes: PAM18_3996

3. ATP:pyridoxal 5'-phosphotransferase (MNXR4538_i), EC 2.7.1.35
   H(+) + pyridoxal 5'-phosphate + ADP ⇌ ATP + pyridoxal  (intracellular)
   Genes: PAM18_5637

4. Pyridoxine:oxygen oxidoreductase (deaminating) (MNXR4540_i), EC 1.1.3.12, 1.4.3.5
   dioxygen + pyridoxine ⇌ hydrogen peroxide + pyridoxal  (intracellular)
   Genes: PAM18_3996

5. Pyridoxine:NADP+ 4-oxidoreductase (MNXR6914_i), EC 1.1.1.65
   H(+) + pyridoxal + NADPH ⇌ pyridoxine + NADP(+)  (intracellular)
   Genes: PAM18_3996

6. ATP:pyridoxine 5'-phosphotransferase (MNXR4539_i), EC 2.7.1.-, 2.7.1.35
   H(+) + pyridoxine 5'-phosphate(2-) + ADP ⇌ ATP + pyridoxine  (intracellular)
   Genes: PAM18_5637

7. pyridoxine-5'-phosphate phosphohydrolase (MNXR4141_i), EC 3.1.3.74
   H2O + pyridoxine 5'-phosphate(2-) ⇌ pyridoxine + phosphate  (intracellular)
   Genes: PAM18_5637

8. pyridoxal-5'-phosphate phosphohydrolase (MNXR4543_i), EC 3.1.3.74
   pyridoxal + phosphate ⇌ pyridoxal 5'-phosphate + H2O  (intracellular)
   Genes: PAM18_5637

9. Pyridoxine 5-phosphate:oxygen oxidoreductase (MNXR4138_i), EC 1.4.3.5
   dioxygen + pyridoxine 5'-phosphate(2-) ⇌ pyridoxal 5'-phosphate + hydrogen peroxide  (intracellular)
   Genes: PAM18_3996

10. ATP:pyridoxal 5'-phosphotransferase (MNXR4534_i), EC 2.7.1.35
   H(+) + pyridoxamine 5'-phosphate(1-) + ADP ⇌ ATP + pyridoxaminium(1+)  (intracellular)
   Genes: PAM18_5637

11. pyridoxamine-5'-phosphate phosphohydrolase (MNXR3064_i), EC 3.1.3.74
   H2O + pyridoxamine 5'-phosphate(1-) ⇌ pyridoxaminium(1+) + phosphate  (intracellular)
   Genes: PAM18_5637

12. pyridoxine 5'-phosphate synthase (MNXR8716_i), EC 2.6.99.2
   H(+) + 2 H2O + pyridoxine 5'-phosphate(2-) + phosphate ⇌ 3-ammonio-2-oxopropyl phosphate(1-) + 1-deoxy-D-xylulose 5-phosphate(2-)  (intracellular)
   Genes: PAM18_4265

13. O-Phospho-4-hydroxy-L-threonine phospho-lyase (adding water) (MNXR239_i), EC 4.2.3.1
   H2O + 4-(phosphonooxy)-L-threonine ⇌ 4-hydroxy-L-threonine + phosphate  (intracellular)
   Genes: PAM18_1210

14. NAD-dependent threonine 4-phosphate dehydrogenase (MNXR56517_i), EC 1.1.1.262
   2 H(+) + NADH(2-) + (2S)-2-amino-3-oxo-4-(phosphonatooxy)butanoate ⇌ 4-(phosphonooxy)-L-threonine + NAD(+)  (intracellular)
   Genes: PAM18_0594 or PAM18_2823

15. 4-phospho-D-erythronate:NAD+ 2-oxidoreductase (MNXR4160_i), EC 1.1.1.290
   H(+) + NADH(2-) + (R)-3-hydroxy-2-oxo-4-(phosphonatoooxy)butanoate ⇌ 4-O-phosphonato-D-erythronate(3-) + NAD(+)  (intracellular)
   Genes: PAM18_3533

16. D-erythrose 4-phosphate:NAD+ oxidoreductase (MNXR1822_i), EC 1.2.1.72
   H2O + D-erythrose 4-phosphate(2-) + NAD(+) ⇌ 2 H(+) + NADH(2-) + 4-O-phosphonato-D-erythronate(3-)  (intracellular)
   Genes: PAM18_0552

17. O-Phospho-4-hydroxy-L-threonine:2-oxoglutarate aminotransferase (MNXR32039_i), EC 2.6.1.52
   2-oxoglutarate + 4-(phosphonooxy)-L-threonine ⇌ (R)-3-hydroxy-2-oxo-4-(phosphonatoooxy)butanoate + L-glutamate  (intracellular)
   Genes: PAM18_1805

Genes: PAM18_3996, PAM18_5637, PAM18_1210, PAM18_0594, PAM18_2823, PAM18_1805, PAM18_3533, PAM18_0552, PAM18_4265